# Valine, leucine and isoleucine biosynthesis - Actinomyces sp. oral taxon 897
KEGG pathway acto00290
Organism: Actinomyces sp. oral taxon 897 (Prokaryotes > Bacteria > Actinomycetota > Actinomyces)
Genes are placed on KEGG's reference pathway by orthology. The organism may not use every step.
Class: Metabolism > Amino acid metabolism

## Valine/isoleucine biosynthesis, pyruvate => valine / 2-oxobutanoate => isoleucine (module M00019, complete in this genome)
Step 1: Pyruvate => (S)-2-Acetolactate. (S)-2-Acetolactate + CO2 <=> 2 Pyruvate (R00226, EC 2.2.1.6). Catalysed by acetolactate synthase I/II/III large subunit: C3V41_05080; acetolactate synthase I/III small subunit: C3V41_05075.
Step 2: (S)-2-Acetolactate <=> 3-Hydroxy-3-methyl-2-oxobutanoic acid (R05071, EC 1.1.1.86). Catalysed by ketol-acid reductoisomerase: C3V41_05070.
Step 3: 3-Hydroxy-3-methyl-2-oxobutanoic acid <=> (R)-2,3-Dihydroxy-3-methylbutanoate. (R)-2,3-Dihydroxy-3-methylbutanoate + NADP+ <=> 3-Hydroxy-3-methyl-2-oxobutanoic acid + NADPH + H+ (R04440, EC 1.1.1.86). Catalysed by ketol-acid reductoisomerase: C3V41_05070.
* Alternative to steps 2-3: (S)-2-Acetolactate => (R)-2,3-Dihydroxy-3-methylbutanoate. (R)-2,3-Dihydroxy-3-methylbutanoate + NADP+ <=> (S)-2-Acetolactate + NADPH + H+ (R04439, EC 1.1.1.86). Catalysed by ketol-acid reductoisomerase: C3V41_05070.
Step 4: (R)-2,3-Dihydroxy-3-methylbutanoate => 3-Methyl-2-oxobutanoic acid. (R)-2,3-Dihydroxy-3-methylbutanoate <=> 3-Methyl-2-oxobutanoic acid + H2O (R04441, EC 4.2.1.9). Catalysed by dihydroxy-acid dehydratase: C3V41_10540.
Step 5: 3-Methyl-2-oxobutanoic acid => L-Valine. L-Valine + 2-Oxoglutarate <=> 3-Methyl-2-oxobutanoic acid + L-Glutamate (R01214, EC 2.6.1.42). Catalysed by branched-chain amino acid aminotransferase: C3V41_05060.
Step 6: New starting compound: 2-Oxobutanoate => (S)-2-Aceto-2-hydroxybutanoate. Pyruvate + 2-Oxobutanoate <=> (S)-2-Aceto-2-hydroxybutanoate + CO2 (R08648, EC 2.2.1.6). Catalysed by acetolactate synthase I/II/III large subunit: C3V41_05080; acetolactate synthase I/III small subunit: C3V41_05075.
Step 7: (S)-2-Aceto-2-hydroxybutanoate <=> (R)-3-Hydroxy-3-methyl-2-oxopentanoate (R05069, EC 1.1.1.86). Catalysed by ketol-acid reductoisomerase: C3V41_05070.
Step 8: (R)-3-Hydroxy-3-methyl-2-oxopentanoate <=> (R)-2,3-Dihydroxy-3-methylpentanoate. (R)-2,3-Dihydroxy-3-methylpentanoate + NADP+ <=> (R)-3-Hydroxy-3-methyl-2-oxopentanoate + NADPH + H+ (R05068, EC 1.1.1.86). Catalysed by ketol-acid reductoisomerase: C3V41_05070.
Step 9: (R)-2,3-Dihydroxy-3-methylpentanoate => (S)-3-Methyl-2-oxopentanoic acid. (R)-2,3-Dihydroxy-3-methylpentanoate <=> (S)-3-Methyl-2-oxopentanoic acid + H2O (R05070, EC 4.2.1.9). Catalysed by dihydroxy-acid dehydratase: C3V41_10540.
Step 10: (S)-3-Methyl-2-oxopentanoic acid => L-Isoleucine. L-Isoleucine + 2-Oxoglutarate <=> (S)-3-Methyl-2-oxopentanoic acid + L-Glutamate (R02199, EC 2.6.1.42). Catalysed by branched-chain amino acid aminotransferase: C3V41_05060.

## Leucine biosynthesis, 2-oxoisovalerate => 2-oxoisocaproate (module M00432, partly present)
Step 1: 3-Methyl-2-oxobutanoic acid + Acetyl-CoA => alpha-Isopropylmalate. alpha-Isopropylmalate + CoA <=> Acetyl-CoA + 3-Methyl-2-oxobutanoic acid + H2O (R01213, EC 2.3.3.13). Catalysed by 2-isopropylmalate synthase: leuA (C3V41_02705).
Step 2: alpha-Isopropylmalate <=> (2R,3S)-3-Isopropylmalate. alpha-Isopropylmalate <=> 2-Isopropylmaleate + H2O (R03968, EC 4.2.1.33). Catalysed by 3-isopropylmalate/(R)-2-methylmalate dehydratase small subunit: leuD (C3V41_04770). Then: (2R,3S)-3-Isopropylmalate <=> 2-Isopropylmaleate + H2O (R04001, EC 4.2.1.33). Catalysed by 3-isopropylmalate/(R)-2-methylmalate dehydratase small subunit: leuD.
Step 3: (2R,3S)-3-Isopropylmalate => 4-Methyl-2-oxopentanoate. (2R,3S)-3-Isopropylmalate + NAD+ <=> (2S)-2-Isopropyl-3-oxosuccinate + NADH + H+ (R04426, EC 1.1.1.85). Catalysed by 3-isopropylmalate dehydrogenase: C3V41_05065. Then: 4-Methyl-2-oxopentanoate + CO2 <=> (2S)-2-Isopropyl-3-oxosuccinate (R01652). Non-enzymatic.

## Further reactions
* L-Threonine => 2-Oxobutanoate. L-Threonine <=> 2-Oxobutanoate + Ammonia (R00996, EC 4.3.1.19). Catalysed by threonine dehydratase: ilvA (C3V41_10550).
* (R)-2-Methylmalate => 2-Methylmaleate. (R)-2-Methylmalate <=> 2-Methylmaleate + H2O (R03896, EC 4.2.1.35). Catalysed by 3-isopropylmalate/(R)-2-methylmalate dehydratase small subunit: leuD.
* 2-Methylmaleate => D-erythro-3-Methylmalate. 2-Methylmaleate + H2O <=> D-erythro-3-Methylmalate (R03898, EC 4.2.1.35). Catalysed by 3-isopropylmalate/(R)-2-methylmalate dehydratase small subunit: leuD.
* D-erythro-3-Methylmalate => 2-Oxobutanoate. 2-Oxobutanoate + CO2 + NADH + H+ <=> D-erythro-3-Methylmalate + NAD+ (R00994, EC 1.1.1.85). Catalysed by 3-isopropylmalate dehydrogenase: C3V41_05065.
* L-Leucine <=> 4-Methyl-2-oxopentanoate. L-Leucine + 2-Oxoglutarate <=> 4-Methyl-2-oxopentanoate + L-Glutamate (R01090, EC 2.6.1.42). Catalysed by branched-chain amino acid aminotransferase: C3V41_05060.

## Modules complete in this genome
* Valine/isoleucine biosynthesis, pyruvate => valine / 2-oxobutanoate => isoleucine (M00019)
* Isoleucine biosynthesis, threonine => 2-oxobutanoate => isoleucine (M00570)
